Path2Models BMID000000141032: Steroid hormone biosynthesis
Organism: Ralstonia solanacearum (strain GMI1000)
2 reactions and 1 gene.
The model assigns no subsystems; reactions are grouped by the KEGG pathway of their KEGG reaction, so a group may be only a fragment of its pathway. Arrows are two-way because the pipeline did not curate directions.

1. Testosterone:NADP+ 17-oxidoreductase, EC 1.1.1.239, 1.1.1.51, 1.1.1.62, 1.1.1.63, 1.1.1.64
   H(+) + androstenedione + NADPH ⇌ testosterone + NADP(+)  (intracellular)

2. Androsterone:NADP+ oxidoreductase, EC 1.1.1.209, 1.1.1.213, 1.1.1.50
   H(+) + 5alpha-androstane-3,17-dione + NADPH ⇌ NADP(+) + androsterone  (intracellular)
   Genes: MetaCyc_GCVU_3733_MONOMER